AGORA2 Moraxella catarrhalis 46P47B1: Sulfur metabolism
Organism: Moraxella catarrhalis 46P47B1
9 reactions and 13 genes.
Reactions are grouped by the subsystem they have in other AGORA2 strains.

- S-Alkyl-L-cysteine S-oxide <-> 2-aminoacrylic acid + Alkyl sulfenate in the cytoplasm. S-Alkyl-L-cysteine S-oxide alkyl-sulfenate-lyase, encoded by WP_003664202.1 or E9M_RS06875.
- Menaquinol 8 + Phosphoadenosine phosphosulfate -> 2 H+ + Menaquinone 8 + adenosine 3,5-bismonophosphate(4-) + Sulfite in the cytoplasm. Adenosine phosphosulfate reductase (Menaquinol) (EC 1.8.4.8), encoded by 857578.3.695_13.peg.
- 5 H+ + 3 NADPH + Sulfite -> 3 H2O + Hydrogen sulfide + 3 NADP+ in the cytoplasm. sulfite reductase (NADPH2) (EC 1.8.1.2), encoded by 857578.3.1729_14.peg.
- 2 Aryl thiol + Hydroperoxide <-> H2O + alcohol + Oxidized thiol-containing reductant (R-S-S-R) in the cytoplasm. thiol-containing-reductant:hydroperoxide oxidoreductase, encoded by DQN50_RS05130 [WP_003657947.1] or ahpC [WP_003656441.1].
- Acetoacetate + Coenzyme M + NADP+ <-> CO2 + NADPH + 2-(2-Oxopropylthio)ethanesulfonate in the cytoplasm. 2-mercaptoethanesulfonate,acetoacetate:NADP+ oxidoreductase, encoded by WP_003663701.1.
- H2O + S-Methyl-3-phospho-1-thio-D-glycerate <-> H+ + S-Methyl-1-thio-D-glycerate + phosphate in the cytoplasm. S-Methyl-3-phospho-1-thio-D-glycerate phosphohydrolase, encoded by WP_003663990.1 or E9M_RS03000.
- ATP + GTP + H2O + sulfate -> 5-adenylyl sulfate(2-) + GDP + phosphate + Diphosphate in the cytoplasm. Sulfate adenyltransferase (EC 2.7.7.4), encoded by E9M_RS03265 and E9M_RS03270.
- H2O + Phosphoadenosine phosphosulfate + Reduced thioredoxin -> AMP + 2 H+ + phosphate + Sulfite + Oxidized thioredoxin in the cytoplasm. AMP,sulfite:thioredoxin-disulfide oxidoreductase(adenosine-5-phosphosulfate-forming) (EC 1.8.4.10), encoded by E9M_RS03260 and E9M_RS03260.
- H+ + NADPH + Oxidized thioredoxin <-> NADP+ + Reduced thioredoxin in the cytoplasm. Thioredoxin reductase (EC 1.8.1.9), encoded by E9M_RS05150.